# Metabolic pathways - Cebus imitator (Panamanian white-faced capuchin) (part 12 of 15)
KEGG pathway cimi01100
Organism: Cebus imitator (Panamanian white-faced capuchin) (Eukaryotes > Animals > Mammals > Primates)
Projected from a reference pathway through KEGG orthologs, so not all of it need apply to this organism.

Further reactions
  sn-Glycerol 3-phosphate <=> Glycerol. ATP + Glycerol <=> ADP + sn-Glycerol 3-phosphate (R00847, EC 2.7.1.30). Catalysed by glycerol kinase: 108283434, GK2 (108296786), GK (108317790).
  sn-Glycerol 3-phosphate <=> Glycerone phosphate. sn-Glycerol 3-phosphate + FAD <=> Glycerone phosphate + FADH2 (R00848, EC 1.1.5.3). Catalysed by glycerol-3-phosphate dehydrogenase: GPD2 (108316996).
  Acylglycerone phosphate <=> O-Alkylglycerone phosphate. Acylglycerone phosphate + Long-chain alcohol <=> O-Alkylglycerone phosphate + Long-chain acid anion (R04311, EC 2.5.1.26). Catalysed by alkyldihydroxyacetonephosphate synthase: AGPS (108307323).
  1-Alkyl-2-acetyl-sn-glycerol <=> 2-Acetyl-1-alkyl-sn-glycero-3-phosphocholine. CDP-choline + 1-Alkyl-2-acetyl-sn-glycerol <=> CMP + 2-Acetyl-1-alkyl-sn-glycero-3-phosphocholine (R04321, EC 2.7.8.2). Catalysed by diacylglycerol cholinephosphotransferase: CHPT1; choline/ethanolamine phosphotransferase: CEPT1.
  2-Acetyl-1-alkyl-sn-glycero-3-phosphocholine <=> 1-Organyl-2-lyso-sn-glycero-3-phosphocholine. Acetyl-CoA + 1-Organyl-2-lyso-sn-glycero-3-phosphocholine <=> CoA + 2-Acetyl-1-alkyl-sn-glycero-3-phosphocholine (R03437, EC 2.3.1.67). Catalysed by lysophosphatidylcholine acyltransferase / lyso-PAF acetyltransferase: LPCAT1 (108294176), LPCAT2 (108305431); lysophospholipid acyltransferase: LPCAT4 (108311912).
  1-Organyl-2-lyso-sn-glycero-3-phosphocholine <=> 1-Radyl-2-acyl-sn-glycero-3-phosphocholine. Acyl-CoA + 1-Organyl-2-lyso-sn-glycero-3-phosphocholine <=> CoA + 1-Radyl-2-acyl-sn-glycero-3-phosphocholine (R03438, EC 2.3.1.23). Catalysed by lysophosphatidylcholine acyltransferase / lyso-PAF acetyltransferase: LPCAT1, LPCAT2.
  1-Organyl-2-lyso-sn-glycero-3-phosphocholine <=> 1-Radyl-2-acyl-sn-glycero-3-phosphocholine. 1-Radyl-2-acyl-sn-glycero-3-phosphocholine + H2O <=> 1-Organyl-2-lyso-sn-glycero-3-phosphocholine + Carboxylate (R07387, EC 3.1.1.4). Catalysed by secretory phospholipase A2: PLA2G3, PLA2G2E, PLA2G2A, PLA2G5, PLA2G2D, PLA2G2F, PLA2G12A, PLA2G1B, PLA2G12B, 108311356, PLA2G10; phospholipase B1, membrane-associated: PLB1; cytosolic phospholipase A2: PLA2G4F, PLA2G4A, PLA2G4D, PLA2G4B, PLA2G4E; calcium-independent phospholipase A2: PLA2G6; HRAS-like suppressor 3: 108294883, 108294884.
  2-Acetyl-1-alkyl-sn-glycero-3-phosphocholine <=> 1-Organyl-2-lyso-sn-glycero-3-phosphocholine. 2-Acetyl-1-alkyl-sn-glycero-3-phosphocholine + H2O <=> 1-Organyl-2-lyso-sn-glycero-3-phosphocholine + Acetate (R04452, EC 3.1.1.47). Catalysed by platelet-activating factor acetylhydrolase: PLA2G7 (108286983), PAFAH2 (108308705); platelet-activating factor acetylhydrolase IB subunit alpha: PAFAH1B1 (108313294); platelet-activating factor acetylhydrolase IB subunit beta/gamma: PAFAH1B3 (108285754), PAFAH1B2 (108300567).
  1,2-Diacyl-sn-glycerol <=> Phosphatidate. ATP + 1,2-Diacyl-sn-glycerol <=> ADP + Phosphatidate (R02240, EC 2.7.1.107). Catalysed by diacylglycerol kinase (ATP): DGKI (108286456), 108290525, DGKK (108293055), DGKA (108296803), DGKZ (108304870), DGKH (108309691), DGKD (108310637), DGKG (108311109), DGKE (108311416), DGKQ (108311546).
  N-Acetyl-D-glucosamine 6-phosphate <=> D-Glucosamine 6-phosphate. N-Acetyl-D-glucosamine 6-phosphate + H2O <=> D-Glucosamine 6-phosphate + Acetate (R02059, EC 3.5.1.25). Catalysed by N-acetylglucosamine-6-phosphate deacetylase: AMDHD2 (108291021).
  cis-4-Hydroxy-D-proline <=> 1-Pyrroline-4-hydroxy-2-carboxylate. cis-4-Hydroxy-D-proline + Oxygen <=> 1-Pyrroline-4-hydroxy-2-carboxylate + Hydrogen peroxide (R04221, EC 1.4.3.3). Catalysed by D-amino-acid oxidase: DAO.
  3-(Methylthio)propanoate <=> 1,2-Dihydroxy-5-(methylthio)pent-1-en-3-one. 1,2-Dihydroxy-5-(methylthio)pent-1-en-3-one + Oxygen <=> 3-(Methylthio)propanoate + Formate + CO (R07363, EC 1.13.11.53). Catalysed by 1,2-dihydroxy-3-keto-5-methylthiopentene dioxygenase: ADI1.
  Ethylene oxide <=> Ethylene glycol. Ethylene oxide + H2O <=> Ethylene glycol (R05842, EC 3.3.2.10). Catalysed by soluble epoxide hydrolase / lipid-phosphate phosphatase: EPHX2 (108312475).
  Phytic acid <=> 1-Diphosinositol pentakisphosphate. ATP + Phytic acid <=> ADP + 1-Diphosinositol pentakisphosphate (R05799, EC 2.7.4.24). Catalysed by inositol-hexakisphosphate/diphosphoinositol-pentakisphosphate 1-kinase: PPIP5K2 (108291411), PPIP5K1 (108316326).
  1-Diphosinositol pentakisphosphate <=> 1D-myo-Inositol 1,5-bis(diphosphate) 2,3,4,6-tetrakisphosphate. ATP + 1-Diphosinositol pentakisphosphate <=> ADP + 1D-myo-Inositol 1,5-bis(diphosphate) 2,3,4,6-tetrakisphosphate (R10548, EC 2.7.4.21). Catalysed by inositol-hexakisphosphate 5-kinase: IP6K1 (108285456), IP6K2 (108291586), IP6K3 (108300030).
  Phytic acid <=> 5-PP-InsP5. ATP + Phytic acid <=> ADP + 5-PP-InsP5 (R09087, EC 2.7.4.21). Catalysed by inositol-hexakisphosphate 5-kinase: IP6K1, IP6K2, IP6K3.
  5-PP-InsP5 <=> 1D-myo-Inositol 1,5-bis(diphosphate) 2,3,4,6-tetrakisphosphate. ATP + 5-PP-InsP5 <=> ADP + 1D-myo-Inositol 1,5-bis(diphosphate) 2,3,4,6-tetrakisphosphate (R08964, EC 2.7.4.24). Catalysed by inositol-hexakisphosphate/diphosphoinositol-pentakisphosphate 1-kinase: PPIP5K2, PPIP5K1.
  Calcidiol <=> Secalciferol. Calcidiol + 2 Reduced adrenal ferredoxin + 2 H+ + Oxygen <=> Secalciferol + 2 Oxidized adrenal ferredoxin + H2O (R09516, EC 1.14.15.16). Catalysed by vitamin D3 24-hydroxylase: CYP24A1 (108281352).
  Calcitriol <=> Calcitetrol. Calcitriol + 2 Reduced adrenal ferredoxin + 2 H+ + Oxygen <=> Calcitetrol + 2 Oxidized adrenal ferredoxin + H2O (R09515, EC 1.14.15.16). Catalysed by vitamin D3 24-hydroxylase: CYP24A1.
  1-Acylglycerol <=> 1-Acyl-sn-glycerol 3-phosphate. ATP + 1-Acylglycerol <=> ADP + 1-Acyl-sn-glycerol 3-phosphate (R02757, EC 2.7.1.94). Catalysed by acylglycerol kinase: AGK (108283425).
  1-Acylglycerol <=> 1,2-Diacyl-sn-glycerol. Acyl-CoA + 1-Acylglycerol <=> CoA + 1,2-Diacyl-sn-glycerol (R03755, EC 2.3.1.22). Catalysed by 2-acylglycerol O-acyltransferase 3: MOGAT3; 2-acylglycerol O-acyltransferase 2: MOGAT2 (108307605); 2-acylglycerol O-acyltransferase 1: MOGAT1 (108309130).
  1-Acylglycerol <=> 1,2-Diacyl-sn-glycerol. 2,3-Dehydroacyl-CoA + 1-Acylglycerol <=> CoA + 1,2-Diacyl-sn-glycerol (R03756, EC 2.3.1.22). Catalysed by 2-acylglycerol O-acyltransferase 3: MOGAT3; 2-acylglycerol O-acyltransferase 2: MOGAT2; 2-acylglycerol O-acyltransferase 1: MOGAT1.
  Lactosylceramide <=> Globotriaosylceramide. H2O + Globotriaosylceramide <=> D-Galactose + Lactosylceramide (R05961, EC 3.2.1.22). Catalysed by alpha-galactosidase: GLA.
  Globotriaosylceramide <=> Globoside. H2O + Globoside <=> N-Acetyl-D-galactosamine + Globotriaosylceramide (R05963, EC 3.2.1.52). Catalysed by hexosaminidase: HEXB, HEXA.
  Globoside <=> Galactosylgloboside. UDP-D-galactose + Globoside <=> UDP + Galactosylgloboside (R05964, EC 2.4.1.-). Catalysed by beta-1,3-galactosyltransferase 5: B3GALT5.
  Galactosylgloboside <=> Monosialylgalactosylgloboside. CMP-N-acetylneuraminate + Galactosylgloboside <=> CMP + Monosialylgalactosylgloboside (R05967, EC 2.4.3.2). Catalysed by beta-galactoside alpha-2,3-sialyltransferase (sialyltransferase 4A): ST3GAL1; beta-galactoside alpha-2,3-sialyltransferase (sialyltransferase 4B): ST3GAL2.
  Monosialylgalactosylgloboside <=> V3(NeuAc)2-Gb5Cer. Monosialylgalactosylgloboside + CMP-N-acetylneuraminate <=> V3(NeuAc)2-Gb5Cer + CMP (R13175, EC 2.4.3.8). Catalysed by alpha-N-acetylneuraminate alpha-2,8-sialyltransferase (sialyltransferase 8A): ST8SIA1.
  Globoside <=> IV4-alpha-Gal-Gb4Cer. UDP-D-galactose + Globoside <=> UDP + IV4-alpha-Gal-Gb4Cer (R11376, EC 2.4.1.228). Catalysed by lactosylceramide 4-alpha-galactosyltransferase: A4GALT.
  IV4-alpha-Gal-Gb4Cer <=> NORint. UDP-N-acetyl-D-galactosamine + IV4-alpha-Gal-Gb4Cer <=> UDP + NORint (R11379, EC 2.4.1.79). Catalysed by galactosylgalactosylglucosylceramide beta-D-acetylgalactosaminyltransferase: B3GALNT1.
  NORint <=> NOR2 antigen. UDP-D-galactose + NORint <=> UDP + NOR2 antigen (R11377, EC 2.4.1.228). Catalysed by lactosylceramide 4-alpha-galactosyltransferase: A4GALT.
  Lactosylceramide <=> iGb3-Cer. UDP-D-galactose + Lactosylceramide <=> UDP + iGb3-Cer (R11320, EC 2.4.1.87). Catalysed by alpha-1,3-galactosyltransferase 2: A3GALT2 (108303978).
  GM3 <=> GM2. UDP-N-acetyl-D-galactosamine + GM3 <=> UDP + GM2 (R05939, EC 2.4.1.92). Catalysed by (N-Acetylneuraminyl)-galactosylglucosylceramide N-acetylgalactosaminyltransferase: B4GALNT1 (108309735).
  GM2 <=> GM1. UDP-D-galactose + GM2 <=> UDP + GM1 (R05941, EC 2.4.1.62). Catalysed by ganglioside galactosyltransferase: B3GALT4 (108300055).
  GM1 <=> GD1a. CMP-N-acetylneuraminate + GM1 <=> CMP + GD1a (R05942, EC 2.4.3.2). Catalysed by beta-galactoside alpha-2,3-sialyltransferase (sialyltransferase 4A): ST3GAL1; beta-galactoside alpha-2,3-sialyltransferase (sialyltransferase 4B): ST3GAL2.
  GD1a <=> GT1a. CMP-N-acetylneuraminate + GD1a <=> CMP + GT1a (R05943, EC 2.4.3.-). Catalysed by alpha-N-acetyl-neuraminate alpha-2,8-sialyltransferase (sialyltransferase 8E): ST8SIA5.
  GM2 <=> GM1. GM1 + H2O <=> GM2 + D-Galactose (R06010, EC 3.2.1.23). Catalysed by beta-galactosidase: GLB1.
  GM3 <=> GM2. GM2 + H2O <=> GM3 + N-Acetyl-D-galactosamine (R06004, EC 3.2.1.52). Catalysed by hexosaminidase: HEXB, HEXA.
  GD3 <=> GD2. UDP-N-acetyl-D-galactosamine + GD3 <=> UDP + GD2 (R05946, EC 2.4.1.92). Catalysed by (N-Acetylneuraminyl)-galactosylglucosylceramide N-acetylgalactosaminyltransferase: B4GALNT1.
  GD2 <=> GD1b. UDP-D-galactose + GD2 <=> UDP + GD1b (R05948, EC 2.4.1.62). Catalysed by ganglioside galactosyltransferase: B3GALT4.
  GD1b <=> GT1b. CMP-N-acetylneuraminate + GD1b <=> CMP + GT1b (R05949, EC 2.4.3.2). Catalysed by beta-galactoside alpha-2,3-sialyltransferase (sialyltransferase 4A): ST3GAL1; beta-galactoside alpha-2,3-sialyltransferase (sialyltransferase 4B): ST3GAL2.
  GT1b <=> GQ1b. CMP-N-acetylneuraminate + GT1b <=> CMP + GQ1b (R05950, EC 2.4.99.-). Catalysed by alpha-N-acetyl-neuraminate alpha-2,8-sialyltransferase (sialyltransferase 8E): ST8SIA5.
  GT3 <=> GT2. UDP-N-acetyl-D-galactosamine + GT3 <=> UDP + GT2 (R05952, EC 2.4.1.92). Catalysed by (N-Acetylneuraminyl)-galactosylglucosylceramide N-acetylgalactosaminyltransferase: B4GALNT1.
  GT2 <=> GT1c. UDP-D-galactose + GT2 <=> UDP + GT1c (R05953, EC 2.4.1.62). Catalysed by ganglioside galactosyltransferase: B3GALT4.
  Choline phosphate <=> Choline. Choline phosphate + H2O <=> Choline + Orthophosphate (R06871, EC 3.1.3.75). Catalysed by phosphoethanolamine/phosphocholine phosphatase: PHOSPHO1 (108312268).
  Phosphatidylethanolamine <=> Phosphatidate. Phosphatidylethanolamine + H2O <=> Ethanolamine + Phosphatidate (R02051, EC 3.1.4.4). Catalysed by phospholipase D1/2: PLD2, PLD1; phospholipase D3/4: PLD3, PLD4.
  Phosphatidylethanolamine <=> Phosphatidylserine. Phosphatidylethanolamine + L-Serine <=> Phosphatidylserine + Ethanolamine (R07376, EC 2.7.8.29). Catalysed by phosphatidylserine synthase 2: PTDSS2 (108288794).
  CDP-diacylglycerol <=> Phosphatidylglycerophosphate. CDP-diacylglycerol + sn-Glycerol 3-phosphate <=> CMP + Phosphatidylglycerophosphate (R01801, EC 2.7.8.5). Catalysed by CDP-diacylglycerol---glycerol-3-phosphate 3-phosphatidyltransferase: PGS1 (108301745).
  CDP-diacylglycerol + Phosphatidylglycerol <=> Cardiolipin. Phosphatidylglycerol + CDP-diacylglycerol <=> Cardiolipin + CMP (R02030, EC 2.7.8.41). Catalysed by cardiolipin synthase (CMP-forming): CRLS1 (108300980).
  D-Glucose 6-phosphate <=> D-Glucose. ATP + D-Glucose <=> ADP + D-Glucose 6-phosphate (R00299, EC 2.7.1.1, 2.7.1.2). Catalysed by hexokinase: HK2, HK3, HK1, HKDC1; glucokinase: GCK.
  D-Glucose 6-phosphate <=> D-Glucose. D-Glucose 6-phosphate + H2O <=> D-Glucose + Orthophosphate (R00303, EC 3.1.3.9). Catalysed by glucose-6-phosphatase: G6PC1, G6PC3, G6PC2.
  D-Glucose 6-phosphate <=> D-Fructose 6-phosphate (R00771, EC 5.3.1.9). Catalysed by glucose-6-phosphate isomerase: GPI.
  D-Glucose 6-phosphate <=> 1D-myo-Inositol 3-phosphate (R07324, EC 5.5.1.4). Catalysed by myo-inositol-1-phosphate synthase: ISYNA1 (108284552).
  D-Ornithine <=> 5-Amino-2-oxopentanoic acid. D-Ornithine + H2O + Oxygen <=> 5-Amino-2-oxopentanoic acid + Ammonia + Hydrogen peroxide (R02457, EC 1.4.3.3). Catalysed by D-amino-acid oxidase: DAO.
  Lactosylceramide <=> Glucosylceramide. Lactosylceramide + H2O <=> Glucosylceramide + D-Galactose (R03355, EC 3.2.1.23). Catalysed by beta-galactosidase: GLB1.
  Lactosylceramide <=> GA2. UDP-N-acetyl-D-galactosamine + Lactosylceramide <=> UDP + GA2 (R05938, EC 2.4.1.92). Catalysed by (N-Acetylneuraminyl)-galactosylglucosylceramide N-acetylgalactosaminyltransferase: B4GALNT1.
  GA2 <=> Asialo-GM1. UDP-D-galactose + GA2 <=> UDP + Asialo-GM1 (R05956, EC 2.4.1.62). Catalysed by ganglioside galactosyltransferase: B3GALT4.
  Asialo-GM1 <=> GM1b. CMP-N-acetylneuraminate + Asialo-GM1 <=> CMP + GM1b (R05957, EC 2.4.3.2). Catalysed by beta-galactoside alpha-2,3-sialyltransferase (sialyltransferase 4A): ST3GAL1; beta-galactoside alpha-2,3-sialyltransferase (sialyltransferase 4B): ST3GAL2.
  GM1b <=> GD1c. CMP-N-acetylneuraminate + GM1b <=> CMP + GD1c (R05958). Catalysed by alpha-N-acetyl-neuraminate alpha-2,8-sialyltransferase (sialyltransferase 8E): ST8SIA5.
  Lactosylceramide <=> Lactosylceramide sulfate. 3'-Phosphoadenylyl sulfate + Lactosylceramide <=> Adenosine 3',5'-bisphosphate + Lactosylceramide sulfate (R12960, EC 2.8.2.11). Catalysed by galactosylceramide sulfotransferase: GAL3ST1.
  Lactosylceramide sulfate <=> Gangliotriaosylceramide-II3 sulfate. UDP-N-acetyl-D-galactosamine + Lactosylceramide sulfate <=> UDP + Gangliotriaosylceramide-II3 sulfate (R12962, EC 2.4.1.92). Catalysed by (N-Acetylneuraminyl)-galactosylglucosylceramide N-acetylgalactosaminyltransferase: B4GALNT1.
  Lactosylceramide sulfate <=> Gangliotriaosylceramide-II3 sulfate. Gangliotriaosylceramide-II3 sulfate + H2O <=> Lactosylceramide sulfate + N-Acetyl-D-galactosamine (R12963, EC 3.2.1.52). Catalysed by hexosaminidase: HEXB, HEXA.
  Lactosylceramide <=> Lactosylceramide sulfate. Lactosylceramide sulfate + H2O <=> Lactosylceramide + Sulfate (R12961, EC 3.1.6.8). Catalysed by arylsulfatase A: ARSA.
  Glutathione <=> Cys-Gly. Glutathione + H2O <=> Cys-Gly + L-Glutamate (R00494, EC 3.4.19.13). Catalysed by gamma-glutamyltranspeptidase / glutathione hydrolase: GGT6 (108291725), GGT7 (108292711); gamma-glutamyltranspeptidase / glutathione hydrolase / leukotriene-C4 hydrolase: GGT5 (108282251), GGT1 (108282252).
  Cys-Gly <=> Glycine + L-Cysteine. Cys-Gly + H2O <=> L-Cysteine + Glycine (R00899, EC 3.4.11.1, 3.4.11.2). Catalysed by aminopeptidase N: ANPEP (108295266); cytosol aminopeptidase: LAP3 (108312609).
  Glutathione <=> (5-L-Glutamyl)-L-amino acid. Glutathione + L-Amino acid <=> Cys-Gly + (5-L-Glutamyl)-L-amino acid (R01262, EC 2.3.2.2). Catalysed by gamma-glutamyltranspeptidase / glutathione hydrolase: GGT6, GGT7; gamma-glutamyltranspeptidase / glutathione hydrolase / leukotriene-C4 hydrolase: GGT5, GGT1.
  (5-L-Glutamyl)-L-amino acid <=> 5-Oxoproline. (5-L-Glutamyl)-L-amino acid <=> 5-Oxoproline + L-Amino acid (R03749, EC 4.3.2.9). Catalysed by gamma-glutamylcyclotransferase: GGCT.
  Glutathione <=> R-S-Glutathione. RX + Glutathione <=> Halide + R-S-Glutathione (R03522, EC 2.5.1.18). Catalysed by glutathione S-transferase: 108281757, 108282243, 108282244, 108283122, GSTM3 (108283127), GSTO2 (108284156), GSTO1 (108284157), MGST2 (108285583), 108291534, 108294970, 108302705, MGST1 (108304521), MGST3 (108308297), 108314127, 108314132, 108314134, 108314137; prostaglandin-H2 D-isomerase / glutathione transferase: HPGDS (108313832); glutathione S-transferase kappa 1: GSTK1 (108291114); glutathione S-transferase P: GSTP1 (108310189); glutathione transferase: LANCL1 (108316737).
  R-S-Glutathione <=> R-S-Cysteinylglycine. R-S-Glutathione + H2O <=> R-S-Cysteinylglycine + L-Glutamate (R03916, EC 2.3.2.2). Catalysed by gamma-glutamyltranspeptidase / glutathione hydrolase: GGT6, GGT7; gamma-glutamyltranspeptidase / glutathione hydrolase / leukotriene-C4 hydrolase: GGT5, GGT1.
  R-S-Cysteinylglycine <=> S-Substituted L-cysteine. R-S-Cysteinylglycine + H2O <=> S-Substituted L-cysteine + Glycine (R04951, EC 3.4.11.1, 3.4.11.2). Catalysed by aminopeptidase N: ANPEP; cytosol aminopeptidase: LAP3.
  S-Substituted L-cysteine <=> S-Substituted N-acetyl-L-cysteine. Acetyl-CoA + S-Substituted L-cysteine <=> CoA + S-Substituted N-acetyl-L-cysteine (R04950, EC 2.3.1.80). Catalysed by N-acetyltransferase 8: 108299588, 108299596.
  Glutathione disulfide <=> Glutathione. 2 Glutathione + NADP+ <=> Glutathione disulfide + NADPH + H+ (R00115, EC 1.8.1.7). Catalysed by glutathione reductase (NADPH): GSR (108309538).
  Glutathione <=> 5-Oxoproline + Cys-Gly. Glutathione <=> Cys-Gly + 5-Oxoproline (R11861, EC 4.3.2.7). Catalysed by glutathione-specific gamma-glutamylcyclotransferase: CHAC1 (108306170), CHAC2 (108313791).
  Glutathione disulfide <=> Glutathione. Hydrogen peroxide + 2 Glutathione <=> Glutathione disulfide + 2 H2O (R00274, EC 1.11.1.9). Catalysed by glutathione peroxidase: GPX1 (108287157), GPX3 (108293540), GPX5 (108296059), GPX6 (108296091), 108306748, GPX2 (108308252), GPX8 (108317957), GPX7 (108318060).
  Glutathione disulfide <=> Glutathione. Insulin + 2 Glutathione <=> Reduced insulin + Glutathione disulfide (R02824, EC 1.8.4.2). Catalysed by protein-disulfide reductase (glutathione): TXNDC12 (108318047).
  Glutathione disulfide <=> Glutathione. Lipid hydroperoxide + 2 Glutathione <=> Lipid + Glutathione disulfide + 2 H2O (R03167, EC 1.11.1.12). Catalysed by phospholipid-hydroperoxide glutathione peroxidase: GPX4 (108293158).
  Glutathione disulfide <=> Glutathione. Protein dithiol + Glutathione disulfide <=> Protein disulfide + 2 Glutathione (R03915, EC 1.8.4.2). Catalysed by protein-disulfide reductase (glutathione): TXNDC12.
  Glutathione disulfide <=> Glutathione. 2 Glutathione + ROOH <=> Glutathione disulfide + H2O + ROH (R12578, EC 1.11.1.27). Catalysed by peroxiredoxin 6: 108301847, PRDX6.
  Lc4Cer <=> 3'-isoLM1. CMP-N-acetylneuraminate + Lc4Cer <=> CMP + 3'-isoLM1 (R06153, EC 2.4.3.6). Catalysed by N-acetyllactosaminide alpha-2,3-sialyltransferase (sialyltransferase 6): ST3GAL3 (108312704); beta-galactoside alpha-2,3-sialyltransferase (sialyltransferase 4C): ST3GAL4 (108301916).
  Lc4Cer <=> IV2Fuc-Lc4Cer. GDP-L-fucose + Lc4Cer <=> GDP + IV2Fuc-Lc4Cer (R06156, EC 2.4.1.69). Catalysed by galactoside 2-L-fucosyltransferase 1/2: FUT2 (108283885), FUT1 (108283894).
  IV2Fuc-Lc4Cer <=> Type IB glycolipid. UDP-D-galactose + IV2Fuc-Lc4Cer <=> UDP + Type IB glycolipid (R06168, EC 2.4.1.37). Catalysed by histo-blood group ABO system transferase: ABO (108298719), 108299003.
  Lc4Cer <=> (Gal)3 (Glc)1 (GlcNAc)1 (Cer)1. UDP-D-galactose + Lc4Cer <=> UDP + G00038 (R06169, EC 2.4.1.87). Catalysed by N-acetyllactosaminide 3-alpha-galactosyltransferase: GGTA1 (108285857).
  (Gal)3 (Glc)1 (GlcNAc)1 (Cer)1 <=> Type IB glycolipid. GDP-L-fucose + G00038 <=> GDP + Type IB glycolipid (R06170, EC 2.4.1.69). Catalysed by galactoside 2-L-fucosyltransferase 1/2: FUT2, FUT1.
  Paragloboside <=> nLc5Cer. UDP-N-acetyl-D-glucosamine + Paragloboside <=> UDP + nLc5Cer (R05975, EC 2.4.1.149). Catalysed by N-acetyllactosaminide beta-1,3-N-acetylglucosaminyltransferase: B3GNT2 (108299731); beta-1,3-N-acetylglucosaminyltransferase 3: B3GNT3 (108284529); beta-1,3-N-acetylglucosaminyltransferase 4: B3GNT4 (119466664).
  nLc5Cer <=> nLc6Cer. UDP-D-galactose + nLc5Cer <=> UDP + nLc6Cer (R06033, EC 2.4.1.-). Catalysed by beta-1,4-galactosyltransferase 1: B4GALT1; beta-1,4-galactosyltransferase 3: B4GALT3; beta-1,4-galactosyltransferase 4: B4GALT4.
  nLc6Cer <=> (Gal)3 (Glc)1 (GlcNAc)3 (Cer)1. UDP-N-acetyl-D-glucosamine + nLc6Cer <=> UDP + G00077 (R06189, EC 2.4.1.150). Catalysed by N-acetyllactosaminide beta-1,6-N-acetylglucosaminyltransferase: 108302945, 108302947, 108302949.
  Paragloboside <=> IV3Gala-nLc4-Cer. UDP-D-galactose + Paragloboside <=> UDP + IV3Gala-nLc4-Cer (R05978, EC 2.4.1.87). Catalysed by N-acetyllactosaminide 3-alpha-galactosyltransferase: GGTA1.
  IV3Gala-nLc4-Cer <=> Type II B antigen. GDP-L-fucose + IV3Gala-nLc4-Cer <=> GDP + Type II B antigen (R06027, EC 2.4.1.-). Catalysed by galactoside 2-L-fucosyltransferase 1/2: FUT2, FUT1.
  Paragloboside <=> IV2Fuc-nLc4Cer. GDP-L-fucose + Paragloboside <=> GDP + IV2Fuc-nLc4Cer (R06024, EC 2.4.1.69). Catalysed by galactoside 2-L-fucosyltransferase 1/2: FUT2, FUT1.
  IV2Fuc-nLc4Cer <=> Type II B antigen. UDP-D-galactose + IV2Fuc-nLc4Cer <=> UDP + Type II B antigen (R06029, EC 2.4.1.37). Catalysed by histo-blood group ABO system transferase: ABO, 108299003.
  IV2Fuc-nLc4Cer <=> III3,IV2Fuc-nLc4Cer. GDP-L-fucose + IV2Fuc-nLc4Cer <=> GDP + III3,IV2Fuc-nLc4Cer (R06095, EC 2.4.1.152, 2.4.1.65, 2.4.1.-). Catalysed by 4-galactosyl-N-acetylglucosaminide 3-alpha-L-fucosyltransferase: FUT9 (108311475); galactoside alpha-1,3-fucosyltransferase 4: FUT4 (108282443); galactoside alpha-1,3-fucosyltransferase 5: 108304247, 108304248.
  Paragloboside <=> III3Fuc-nLc4Cer. GDP-L-fucose + Paragloboside <=> GDP + III3Fuc-nLc4Cer (R06025, EC 2.4.1.152, 2.4.1.65, 2.4.1.-). Catalysed by 4-galactosyl-N-acetylglucosaminide 3-alpha-L-fucosyltransferase: FUT9; galactoside alpha-1,3-fucosyltransferase 4: FUT4; galactoside alpha-1,3-fucosyltransferase 5: 108304247, 108304248.
  Paragloboside <=> IV4Gala-nLc4-Cer. UDP-D-galactose + Paragloboside <=> UDP + IV4Gala-nLc4-Cer (R11375, EC 2.4.1.228). Catalysed by lactosylceramide 4-alpha-galactosyltransferase: A4GALT.
  Paragloboside <=> PX2. UDP-N-acetyl-D-galactosamine + Paragloboside <=> UDP + PX2 (R11378, EC 2.4.1.79). Catalysed by galactosylgalactosylglucosylceramide beta-D-acetylgalactosaminyltransferase: B3GALNT1.
  L-Fucose <=> L-Fucono-1,5-lactone. L-Fucose + NAD+ <=> L-Fucono-1,5-lactone + NADH + H+ (R08926, EC 1.1.1.122). Catalysed by D-threo-aldose 1-dehydrogenase: HSD17B14.
  Dolichyl diphosphate <=> Dolichyl phosphate. Dolichyl diphosphate + H2O <=> Dolichyl phosphate + Orthophosphate (R01004, EC 3.6.1.43). Catalysed by dolichyldiphosphatase: DOLPP1 (108283027).
  Peptide <=> L-Proline. Peptide + H2O <=> L-Proline + Peptide (R00135, EC 3.4.11.5). Catalysed by cytosol aminopeptidase: LAP3.
  Pyridoxal <=> Pyridoxal phosphate. Pyridoxal phosphate + H2O <=> Pyridoxal + Orthophosphate (R00173, EC 3.1.3.74). Catalysed by pyridoxal phosphatase: PDXP; pyridoxal phosphate phosphatase PHOSPHO2: PHOSPHO2.
  P1,P3-Bis(5'-adenosyl) triphosphate <=> ADP. P1,P3-Bis(5'-adenosyl) triphosphate + H2O <=> ADP + AMP (R00187, EC 3.6.1.29). Catalysed by bis(5'-adenosyl)-triphosphatase: FHIT (108303487); ectonucleotide pyrophosphatase/phosphodiesterase family member 4: ENPP4 (108286974).
  4-Hydroxy-2-oxoglutarate <=> Glyoxylate. 4-Hydroxy-2-oxoglutarate <=> Pyruvate + Glyoxylate (R00470, EC 4.1.3.16). Catalysed by 4-hydroxy-2-oxoglutarate aldolase: HOGA1.
  L-Asparagine <=> L-Aspartate. L-Asparagine + H2O <=> L-Aspartate + Ammonia (R00485, EC 3.5.1.1). Catalysed by L-asparaginase / beta-aspartyl-peptidase: 108286205, 108286269.
  L-Asparagine <=> L-Aspartate. ATP + L-Aspartate + L-Glutamine + H2O <=> AMP + Diphosphate + L-Asparagine + L-Glutamate (R00578, EC 6.3.5.4). Catalysed by asparagine synthase (glutamine-hydrolysing): ASNS (108301811).
  ITP <=> IDP. ITP + H2O <=> IDP + Orthophosphate (R00719, EC 3.6.1.5). Catalysed by apyrase: ENTPD8, ENTPD1, ENTPD3.
  IDP <=> IMP. IDP + H2O <=> IMP + Orthophosphate (R00961, EC 3.6.1.5, 3.6.1.6, 3.6.1.64). Catalysed by apyrase: ENTPD8, ENTPD1, ENTPD3; ectonucleoside triphosphate diphosphohydrolase 5/6: ENTPD5, ENTPD6; soluble calcium-activated nucleotidase 1: CANT1; ectonucleoside triphosphate diphosphohydrolase 4: ENTPD4; U8 snoRNA-decapping enzyme: 108290368, 108290369.
  ITP <=> IMP. ITP + H2O <=> IMP + Diphosphate (R00720, EC 3.6.1.66). Catalysed by XTP/dITP diphosphohydrolase: ITPA.
  ITP <=> IDP. ATP + IDP <=> ADP + ITP (R00722, EC 2.7.4.6). Catalysed by nucleoside-diphosphate kinase: 108283302, 108284181, NME4, NME3, NME6, NME7, 108311244, 108312324.
  Ethanol <=> Acetaldehyde. Ethanol + NADP+ <=> Acetaldehyde + NADPH + H+ (R00746, EC 1.1.1.2). Catalysed by alcohol dehydrogenase (NADP+): AKR1A1.
  Ethanol <=> Acetaldehyde. Ethanol + NAD+ <=> Acetaldehyde + NADH + H+ (R00754, EC 1.1.1.1). Catalysed by S-(hydroxymethyl)glutathione dehydrogenase / alcohol dehydrogenase: ADH5; alcohol dehydrogenase 1/7: ADH7, 108291188, 108294334, 108294353; alcohol dehydrogenase 6: 108294356; alcohol dehydrogenase 4: ADH4.
  D-Sorbitol <=> D-Fructose. D-Sorbitol + NAD+ <=> D-Fructose + NADH + H+ (R00875, EC 1.1.1.14). Catalysed by L-iditol 2-dehydrogenase: SORD.
  beta-Alanyl-L-arginine <=> beta-Alanine. ATP + L-Arginine + beta-Alanine <=> ADP + Orthophosphate + beta-Alanyl-L-arginine (R00912, EC 6.3.2.11). Catalysed by carnosine synthase: CARNS1.
  P1,P4-Bis(5'-uridyl) tetraphosphate <=> UTP. P1,P4-Bis(5'-uridyl) tetraphosphate + H2O <=> UTP + UMP (R00969, EC 3.6.1.17). Catalysed by bis(5'-nucleosidyl)-tetraphosphatase: NUDT2.
  Dolichyl phosphate D-mannose <=> GDP-mannose + Dolichyl phosphate. GDP-mannose + Dolichyl phosphate <=> GDP + Dolichyl phosphate D-mannose (R01009, EC 2.4.1.83). Catalysed by dolichol-phosphate mannosyltransferase: DPM1 (108281334); dolichol phosphate-mannose biosynthesis regulatory protein: DPM2; dolichol-phosphate mannosyltransferase subunit 3: DPM3 (108292477), 108307477.
  D-Ribose <=> D-Ribose 5-phosphate. ATP + D-Ribose <=> ADP + D-Ribose 5-phosphate (R01051, EC 2.7.1.15). Catalysed by ribokinase: RBKS (108315980).
  ADP-ribose <=> D-Ribose 5-phosphate. ADP-ribose + H2O <=> AMP + D-Ribose 5-phosphate (R01054, EC 3.6.1.13, 3.6.1.53). Catalysed by manganese-dependent ADP-ribose/CDP-alcohol diphosphatase: ADPRM (108306475); ADP-ribose diphosphatase / 8-oxo-dGDP phosphatase / ADP-D-ribose pyrophosphorylase: NUDT5 (108305277); ADP-ribose diphosphatase: NUDT9 (108315680).
  Histamine <=> L-Histidine. L-Histidine <=> Histamine + CO2 (R01167, EC 4.1.1.22). Catalysed by histidine decarboxylase: HDC (108315568).
  P1,P4-Bis(5'-guanosyl) tetraphosphate <=> GTP. P1,P4-Bis(5'-guanosyl) tetraphosphate + H2O <=> GTP + GMP (R01232, EC 3.6.1.17). Catalysed by bis(5'-nucleosidyl)-tetraphosphatase: NUDT2.
  2-Oxosuccinamate <=> Oxaloacetate. 2-Oxosuccinamate + H2O <=> Oxaloacetate + Ammonia (R00348, EC 3.5.1.3). Catalysed by omega-amidase: NIT2.
  Acyl-[acyl-carrier protein] <=> trans-2,3-Dehydroacyl-[acyl-carrier protein]. Acyl-[acyl-carrier protein] + NADP+ <=> trans-2,3-Dehydroacyl-[acyl-carrier protein] + NADPH + H+ (R01404, EC 1.3.1.-). Catalysed by fatty acid synthase, animal type: FASN; mitochondrial enoyl-[acyl-carrier protein] reductase / trans-2-enoyl-CoA reductase: MECR.
  D-Xylose <=> D-Xylonolactone. D-Xylose + NADP+ <=> D-Xylonolactone + NADPH + H+ (R01430, EC 1.1.1.179). Catalysed by dihydrodiol dehydrogenase / D-xylose 1-dehydrogenase (NADP): DHDH (108283909).
  D-Xylose <=> Xylitol. Xylitol + NADP+ <=> D-Xylose + NADPH + H+ (R01431, EC 1.1.1.21). Catalysed by aldehyde reductase: 108285922, 108287392, 108288774, AKR1B10, AKR1B1.
  Cob(I)alamin <=> Cobamide coenzyme. ATP + Cob(I)alamin <=> Triphosphate + Cobamide coenzyme (R01492, EC 2.5.1.17). Catalysed by cob(I)alamin adenosyltransferase: MMAB.
  Deoxycytidine <=> dCMP. dCMP + H2O <=> Deoxycytidine + Orthophosphate (R01664, EC 3.1.3.5, 3.1.3.89). Catalysed by 5'-nucleotidase: NT5DC4, NT5C1A, NT5M, 108299138, NT5C1B, NT5C2, NT5C; 5'-deoxynucleotidase: HDDC2; 5'-nucleotidase: NT5E.
  Deoxycytidine <=> dCMP. ATP + Deoxycytidine <=> ADP + dCMP (R01666, EC 2.7.1.74). Catalysed by deoxycitidine/deoxyadenosine/deoxyguanosine kinase: DCK.
